One subsystem of CA1 (SystemsBioinformatics/pub-data), a genome-scale metabolic model of Pseudomonas putida KT2440: 32 reactions and 24 genes.
The model file names no subsystems; reactions are grouped by the subsystem or pathway that their identifiers have in BiGG, VMH, KEGG or MetaCyc, so a group may be only a fragment of its pathway.

- H2O + Two disacharide linked murein units, tripeptide crosslinked tetrapeptide (A2pm->D-ala) (middle of chain) -> Two linked disacharide tetrapeptide and tripeptide murein units (uncrosslinked, middle of chain) in the periplasm. Murein D,D-endopeptidase (murein3px4p) (periplasm), encoded by PP_2098 or PP_3794. MetaNetX (MNX) Equation: MNXR69424
- Two linked disacharide tetrapeptide and tripeptide murein units (uncrosslinked, middle of chain) -> N-Acetyl-D-glucosamine(anhydrous)N-Acetylmuramyl-tripeptide + N-Acetyl-D-glucosamine(anhydrous)N-Acetylmuramyl-tetrapeptide in the periplasm. Murein lytic transglycosylase (murein4p3p) (periplasm), encoded by PP_1036 or PP_2130 or PP_2287 or PP_3422 or PP_4145 or PP_4805 or PP_4971. MetaNetX (MNX) Equation: MNXR69465
- H2O + N-Acetyl-D-glucosamine(anhydrous)N-Acetylmuramyl-tripeptide -> L-alanine-D-glutamate-meso-2,6-diaminoheptanedioate + N-Acetyl-D-glucosamine(anhydrous)N-Acetylmuramic acid in the periplasm. N-Acetyl-D-glucosamine(anhydrous)N-Acetylmuramyl-tripeptide amidase (periplasm), encoded by PP_4897. MetaNetX (MNX) Equation: MNXR68303
- H+ [periplasm] + N-Acetyl-D-glucosamine(anhydrous)N-Acetylmuramic acid [periplasm] -> H+ [cytosol] + N-Acetyl-D-glucosamine(anhydrous)N-Acetylmuramic acid [cytosol]. GlcNAc-anhMurNAc transport in via proton symport (periplasm), encoded by PP_1355. MetaNetX (MNX) Equation: MNXR559
- H2O + N-Acetyl-D-glucosamine(anhydrous)N-Acetylmuramic acid -> N-Acetyl-D-glucosamine + 1,6-anhydrous-N-Acetylmuramate in the cytosol. N-Acetyl-D-glucosamine(anhydrous)N-Acetylmuramyl beta -1,4-N-acetylglucosaminidase, encoded by PP_2145. MetaNetX (MNX) Equation: MNXR68310
- ATP + N-Acetyl-D-glucosamine -> ADP + H+ + N-Acetyl-D-glucosamine 6-phosphate in the cytosol. N-acetylglucosamine kinase (EC 2.7.1.59), no gene assigned. RHEA: 17417;17418;17419;17420
MetaNetX (MNX) Equation: MNXR81465
KEGG Reaction: R01201
- ATP + H2O + 1,6-anhydrous-N-Acetylmuramate -> ADP + H+ + N-acetylmuramate 6-phosphate in the cytosol. 1,6-anhydrous-N-Acetylmuramate kinase, encoded by PP_0434. MetaNetX (MNX) Equation: MNXR68364
- H+ [periplasm] + N-Acetyl-D-glucosamine(anhydrous)N-Acetylmuramyl-tripeptide [periplasm] -> H+ [cytosol] + N-Acetyl-D-glucosamine(anhydrous)N-Acetylmuramyl-tripeptide [cytosol]. GlcNAc-anhMurNAc tripeptide transport in via proton symport (periplasm), encoded by PP_1355. MetaNetX (MNX) Equation: MNXR68305
- H2O + N-Acetyl-D-glucosamine(anhydrous)N-Acetylmuramyl-tripeptide -> L-alanine-D-glutamate-meso-2,6-diaminoheptanedioate + N-Acetyl-D-glucosamine(anhydrous)N-Acetylmuramic acid in the cytosol. N-Acetyl-D-glucosamine(anhydrous)N-Acetylmuramyl-tripeptide amidase, encoded by PP_0789. MetaNetX (MNX) Equation: MNXR68303
- H2O + L-alanine-D-glutamate-meso-2,6-diaminoheptanedioate -> L-alanine-D-glutamate + Meso-2,6-Diaminoheptanedioate in the cytosol. L-alanyl-gamma-D-glutamyl-meso-diaminopimelate hydrolase, no gene assigned. MetaNetX (MNX) Equation: MNXR69306
- L-alanine-D-glutamate <-> L-alanine-L-glutamate in the cytosol. L-alanyl-gamma-glutamate epimerase (EC 5.1.1.20), encoded by PP_2831. RHEA: 28394;28395;28396;28397
BioCyc: META:RXN0-5228
MetaNetX (MNX) Equation: MNXR24231
KEGG Reaction: R10938
- H2O + L-alanine-L-glutamate -> L-Glutamate + L-Alanine in the cytosol. L-alanyl-gamma-L-glutamate peptidase (EC 3.4.13.18), no gene assigned. RHEA: 29335;29336;29337;29338
MetaNetX (MNX) Equation: MNXR39728
BioCyc: META:RXN0-6981
- ATP + L-alanine-D-glutamate-meso-2,6-diaminoheptanedioate + UDP-N-acetylmuramate -> ADP + Phosphate + H+ + UDP-N-acetylmuramoyl-L-alanyl-D-gamma-glutamyl-meso-2,6-diaminopimelate in the cytosol. UDP-N-acetylmuramate:L-alanyl-gamma-D-glutamyl-meso-diaminopimelate ligase, encoded by PP_0547. MetaNetX (MNX) Equation: MNXR70050
- H2O + N-Acetyl-D-glucosamine(anhydrous)N-Acetylmuramyl-tripeptide -> N-Acetyl-D-glucosamine + 1,6-anhydrous-N-Acetylmuramyl-tripeptide in the cytosol. N-Acetyl-D-glucosamine(anhydrous)N-Acetylmuramyl-tripeptide beta -1,4-N-acetylglucosaminidase, encoded by PP_2145. MetaNetX (MNX) Equation: MNXR68304
- H2O + 1,6-anhydrous-N-Acetylmuramyl-tripeptide -> L-alanine-D-glutamate-meso-2,6-diaminoheptanedioate + 1,6-anhydrous-N-Acetylmuramate in the cytosol. Anhydrous-N-Acetylmuramyl-tripeptide amidase, encoded by PP_0789. MetaNetX (MNX) Equation: MNXR68346
- H2O + N-Acetyl-D-glucosamine(anhydrous)N-Acetylmuramyl-tetrapeptide -> L-alanine-D-glutamate-meso-2,6-diaminoheptanedioate-D-alanine + N-Acetyl-D-glucosamine(anhydrous)N-Acetylmuramic acid in the periplasm. N-Acetyl-D-glucosamine(anhydrous)N-Acetylmuramyl-tetrapeptide amidase (periplasm), encoded by PP_4897. MetaNetX (MNX) Equation: MNXR68306
- H+ [periplasm] + N-Acetyl-D-glucosamine(anhydrous)N-Acetylmuramyl-tetrapeptide [periplasm] -> H+ [cytosol] + N-Acetyl-D-glucosamine(anhydrous)N-Acetylmuramyl-tetrapeptide [cytosol]. GlcNAc-anhMurNAc tetrapeptide transport in via proton symport (periplasm), encoded by PP_1355. MetaNetX (MNX) Equation: MNXR68309
- H2O + N-Acetyl-D-glucosamine(anhydrous)N-Acetylmuramyl-tetrapeptide -> L-alanine-D-glutamate-meso-2,6-diaminoheptanedioate-D-alanine + N-Acetyl-D-glucosamine(anhydrous)N-Acetylmuramic acid in the cytosol. N-Acetyl-D-glucosamine(anhydrous)N-Acetylmuramyl-tetrapeptide amidase, encoded by PP_0789. MetaNetX (MNX) Equation: MNXR68306
- H2O + L-alanine-D-glutamate-meso-2,6-diaminoheptanedioate-D-alanine -> L-alanine-D-glutamate-meso-2,6-diaminoheptanedioate + D-Alanine in the cytosol. Tetrapeptide L,D-carboxypeptidase, encoded by PP_4799. MetaNetX (MNX) Equation: MNXR68217
- ATP + L-alanine-D-glutamate-meso-2,6-diaminoheptanedioate-D-alanine + UDP-N-acetylmuramate -> ADP + Phosphate + H+ + UDP-N-acetylmuramoyl-L-alanyl-D-gamma-glutamyl-meso-2,6-diaminopimelate-D-alanine in the cytosol. UDP-N-acetylmuramate:L-alanyl-gamma-D-glutamyl-meso-diaminopimelate-D-alanine ligase, encoded by PP_0547. MetaNetX (MNX) Equation: MNXR84392
- H2O + UDP-N-acetylmuramoyl-L-alanyl-D-gamma-glutamyl-meso-2,6-diaminopimelate-D-alanine -> D-Alanine + UDP-N-acetylmuramoyl-L-alanyl-D-gamma-glutamyl-meso-2,6-diaminopimelate in the cytosol. UDP-N-acetylmuramoyl-L-alanyl-D-gamma-glutamyl-meso-2,6-diaminopimelate-D-alanine L,D-carboxypeptidase, encoded by PP_4799. MetaNetX (MNX) Equation: MNXR84391
- H2O + N-Acetyl-D-glucosamine(anhydrous)N-Acetylmuramyl-tetrapeptide -> D-Alanine + N-Acetyl-D-glucosamine(anhydrous)N-Acetylmuramyl-tripeptide in the cytosol. N-Acetyl-D-glucosamine(anhydrous)N-Acetylmuramyl-tetrapeptide L,D-carboxypeptidase, encoded by PP_4799. MetaNetX (MNX) Equation: MNXR68307
- H2O + N-Acetyl-D-glucosamine(anhydrous)N-Acetylmuramyl-tetrapeptide -> N-Acetyl-D-glucosamine + 1,6-anhydrous-N-Acetylmuramyl-tetrapeptide in the cytosol. N-Acetyl-D-glucosamine(anhydrous)N-Acetylmuramyl-tetrapeptide beta -1,4-N-acetylglucosaminidase, encoded by PP_2145. MetaNetX (MNX) Equation: MNXR81580
- H2O + 1,6-anhydrous-N-Acetylmuramyl-tetrapeptide -> L-alanine-D-glutamate-meso-2,6-diaminoheptanedioate-D-alanine + 1,6-anhydrous-N-Acetylmuramate in the cytosol. Anhydrous-N-Acetylmuramyl-tetrapeptide amidase, encoded by PP_0789. MetaNetX (MNX) Equation: MNXR81668
- H2O + 1,6-anhydrous-N-Acetylmuramyl-tetrapeptide -> D-Alanine + 1,6-anhydrous-N-Acetylmuramyl-tripeptide in the cytosol. Anhydrous-N-Acetylmuramyl-tetrapeptide L,D-carboxypeptidase, encoded by PP_4799. MetaNetX (MNX) Equation: MNXR81669
- H2O + Two disacharide linked murein units, pentapeptide crosslinked tetrapeptide (A2pm->D-ala) (middle of chain) -> Two linked disacharide pentapeptide and tetrapeptide murein units (uncrosslinked, middle of chain) in the periplasm. Murein D,D-endopeptidase (murein5px4p) (periplasm), encoded by PP_2098 or PP_3794. MetaNetX (MNX) Equation: MNXR83293
- H2O + Three disacharide linked murein units (tetrapeptide crosslinked tetrapeptide (A2pm->D-ala) & tetrapeptide corsslinked tetrapeptide (A2pm->D-ala)) (middle of chain) -> Three disacharide linked murein units (tetrapeptide crosslinked tetrapeptide (A2pm->D-ala), one uncrosslinked tetrapaptide) (middle of chain) in the periplasm. Murein D,D-endopeptidase (murein4px4px4p) (periplasm), encoded by PP_2098 or PP_3794. MetaNetX (MNX) Equation: MNXR69426
- Three disacharide linked murein units (tetrapeptide crosslinked tetrapeptide (A2pm->D-ala), one uncrosslinked tetrapaptide) (middle of chain) -> N-Acetyl-D-glucosamine(anhydrous)N-Acetylmuramyl-tetrapeptide + Two disacharide linked murein units, tetrapeptide corsslinked tetrapeptide (A2pm->D-ala) (middle of chain) in the periplasm. Murein lytic transglycosylase (murein4px4p4p) (periplasm), encoded by PP_1036 or PP_2130 or PP_2287 or PP_3422 or PP_4145 or PP_4805 or PP_4971. MetaNetX (MNX) Equation: MNXR69467
- H2O + Two disacharide linked murein units, tetrapeptide corsslinked tetrapeptide (A2pm->D-ala) (middle of chain) -> Two linked disacharide tetrapeptide murein units (uncrosslinked, middle of chain) in the periplasm. Murein D,D-endopeptidase (murein4px4p) (periplasm), encoded by PP_2098 or PP_3794. MetaNetX (MNX) Equation: MNXR69423
- Two linked disacharide tetrapeptide murein units (uncrosslinked, middle of chain) -> 2 N-Acetyl-D-glucosamine(anhydrous)N-Acetylmuramyl-tetrapeptide in the periplasm. Murein lytic transglycosylase (murein4p4p) (periplasm), encoded by PP_1036 or PP_2130 or PP_2287 or PP_3422 or PP_4145 or PP_4805 or PP_4971. MetaNetX (MNX) Equation: MNXR69464
- H2O + Two disacharide linked murein units, pentapeptide corsslinked tripeptide (A2pm->A2pm) (middle of chain) -> Two linked disacharide pentapeptide and tripeptide murein units (uncrosslinked, middle of chain) in the periplasm. Murein L,D-endopeptidase (murein5px3p) (periplasm), encoded by PP_0435 or PP_1026 or PP_1232 or PP_1908 or PP_5057 or PP_5112 or PP_5113. MetaNetX (MNX) Equation: MNXR3568
- Two linked disacharide tripeptide murein units (uncrosslinked, middle of chain) -> 2 N-Acetyl-D-glucosamine(anhydrous)N-Acetylmuramyl-tripeptide in the periplasm. Murein lytic transglycosylase (murein3p3p) (periplasm), encoded by PP_1036 or PP_2130 or PP_2287 or PP_3422 or PP_4145 or PP_4805 or PP_4971. MetaNetX (MNX) Equation: MNXR69466

Subsystem: Murein Recycling